AGORA2 Streptococcus pneumoniae SPAR95: Tryptophan metabolism
Organism: Streptococcus pneumoniae SPAR95
8 reactions and 11 genes.

1. anthranilate synthase (ANS), EC 4.1.3.27
   chorismate + L-glutamine -> anthranilate + L-glutamate + H+ + Pyruvate  (cytosol)
   Genes: 1159212.3.1763_2.peg or 1159212.3.1764_1.peg
   MetaNetX MNXR32743

2. anthranilate phosphoribosyltransferase (ANPRT), EC 2.4.2.18
   anthranilate + 5-Phospho-alpha-D-ribose 1-diphosphate -> Diphosphate + N-(5-Phospho-D-ribosyl)anthranilate  (cytosol)
   Genes: 1159212.3.1762_5.peg
   MetaNetX MNXR68365

3. phosphoribosylanthranilate isomerase (PRAI), EC 5.3.1.24
   N-(5-Phospho-D-ribosyl)anthranilate <-> 1-(2-Carboxyphenylamino)-1-deoxy-D-ribulose 5-phosphate  (cytosol)
   Genes: 1159212.3.1760_6.peg
   MetaNetX MNXR4422

4. indole-3-glycerol-phosphate synthase (IGPS), EC 4.1.1.48
   1-(2-Carboxyphenylamino)-1-deoxy-D-ribulose 5-phosphate + H+ -> C-(3-Indolyl)-glycerol 3-phosphate + CO2 + H2O  (cytosol)
   Genes: 1159212.3.1761_9.peg
   MetaNetX MNXR3091

5. tryptophan synthase (indoleglycerol phosphate) (TRPS1), EC 4.2.1.20
   C-(3-Indolyl)-glycerol 3-phosphate + L-serine -> Glyceraldehyde 3-phosphate + H2O + L-tryptophan  (cytosol)
   Genes: 1159212.3.1758_10.peg or 1159212.3.1759_11.peg
   MetaNetX MNXR7565

6. (1S,2R)-1-C-(indol-3-yl)glycerol 3-phosphate (TRPS3r), EC 4.2.1.20
   C-(3-Indolyl)-glycerol 3-phosphate <-> Glyceraldehyde 3-phosphate + Indole  (cytosol)
   Genes: SPAR95_RS11605 and SPAR95_RS11600
   MetaNetX MNXR9546

7. tryptophan synthase (indole) (TRPS2), EC 4.2.1.122, 4.2.1.20
   Indole + L-serine -> H2O + L-tryptophan  (cytosol)
   Genes: SPAR95_RS11600 and SPAR95_RS11605

8. anthranilate synthase 2 (ANS2), EC 4.1.3.27
   chorismate + Ammonium -> anthranilate + H2O + H+ + Pyruvate  (cytosol)
   Genes: SPAR95_RS11630 and SPAR95_RS11625
   MetaNetX MNXR81688

Genes: 1159212.3.1762_5.peg, 1159212.3.1763_2.peg, 1159212.3.1764_1.peg, SPAR95_RS11630, SPAR95_RS11625, 1159212.3.1761_9.peg, 1159212.3.1760_6.peg, 1159212.3.1758_10.peg, 1159212.3.1759_11.peg, SPAR95_RS11600, SPAR95_RS11605